Pathway: Metabolic pathways - Pectobacterium quasiaquaticum (part 6 of 8)
KEGG pathway pqu01100
Organism: Pectobacterium quasiaquaticum (Prokaryotes > Bacteria > Enterobacteria > Pectobacterium)
The steps and any description are KEGG's general ones. This genome's genes are matched to them by orthology.

## Further reactions
- 2-Hydroxy-3-oxopropanoate <=> 2-Dehydro-3-deoxy-D-glucarate. 2-Hydroxy-3-oxopropanoate + Pyruvate <=> 2-Dehydro-3-deoxy-D-glucarate (R03277, EC 4.1.2.20). Catalysed by 2-dehydro-3-deoxyglucarate aldolase: garL (IG609_003875).
- Glyoxylate <=> Glycolate. Glycolate + NADP+ <=> Glyoxylate + NADPH + H+ (R00465, EC 1.1.1.79). Catalysed by glyoxylate/hydroxypyruvate/2-ketogluconate reductase: ghrB.
- (4R)-4-Hydroxy-2-oxoglutarate <=> L-erythro-4-Hydroxyglutamate. L-erythro-4-Hydroxyglutamate + 2-Oxoglutarate <=> (4R)-4-Hydroxy-2-oxoglutarate + L-Glutamate (R05052, EC 2.6.1.1). Catalysed by aspartate aminotransferase: IG609_008530.
- L-erythro-4-Hydroxyglutamate <=> L-1-Pyrroline-3-hydroxy-5-carboxylate. L-1-Pyrroline-3-hydroxy-5-carboxylate + NAD+ + 2 H2O <=> L-erythro-4-Hydroxyglutamate + NADH + H+ (R04444, EC 1.2.1.88). Catalysed by RHH-type transcriptional regulator, proline utilization regulon repressor / proline dehydrogenase / delta 1-pyrroline-5-carboxylate dehydrogenase: putA.
- L-erythro-4-Hydroxyglutamate <=> L-1-Pyrroline-3-hydroxy-5-carboxylate. L-1-Pyrroline-3-hydroxy-5-carboxylate + NADP+ + 2 H2O <=> L-erythro-4-Hydroxyglutamate + NADPH + H+ (R04445, EC 1.2.1.88). Catalysed by RHH-type transcriptional regulator, proline utilization regulon repressor / proline dehydrogenase / delta 1-pyrroline-5-carboxylate dehydrogenase: putA.
- L-erythro-4-Hydroxyglutamate <=> L-4-Hydroxyglutamate semialdehyde. L-erythro-4-Hydroxyglutamate + NADH + H+ <=> L-4-Hydroxyglutamate semialdehyde + NAD+ + H2O (R05051, EC 1.2.1.88). Catalysed by RHH-type transcriptional regulator, proline utilization regulon repressor / proline dehydrogenase / delta 1-pyrroline-5-carboxylate dehydrogenase: putA.
- (4R)-4-Hydroxy-2-oxoglutarate <=> L-erythro-4-Hydroxyglutamate. D-Aspartate + (4R)-4-Hydroxy-2-oxoglutarate <=> Oxaloacetate + L-erythro-4-Hydroxyglutamate (R05053, EC 2.6.1.21). Catalysed by D-alanine transaminase: IG609_006135.
- Glycolaldehyde <=> Glycolate. Glycolaldehyde + NAD+ + H2O <=> Glycolate + NADH + H+ (R01333, EC 1.2.1.21). Catalysed by lactaldehyde dehydrogenase / glycolaldehyde dehydrogenase: aldA (IG609_019610).
- Pyridoxine <=> Pyridoxine phosphate. ATP + Pyridoxine <=> ADP + Pyridoxine phosphate (R01909, EC 2.7.1.35). Catalysed by pyridoxine kinase: pdxY (IG609_011220).
- Glycine <=> L-2-Amino-3-oxobutanoic acid. Acetyl-CoA + Glycine <=> CoA + L-2-Amino-3-oxobutanoic acid (R00371, EC 2.3.1.29). Catalysed by glycine C-acetyltransferase: IG609_019340.
- L-Threonine <=> L-2-Amino-3-oxobutanoic acid. L-Threonine + NAD+ <=> L-2-Amino-3-oxobutanoic acid + NADH + H+ (R01465, EC 1.1.1.103). Catalysed by threonine 3-dehydrogenase: tdh (IG609_019335).
- Ammonia <=> Hydroxylamine. Ammonia + NAD+ + H2O <=> Hydroxylamine + NADH + H+ (R00143, EC 1.7.99.1). Catalysed by hydroxylamine reductase: hcp (IG609_008150).
- Carbamoyl phosphate + Oxamate <=> Oxalureate. Carbamoyl phosphate + Oxamate <=> Orthophosphate + Oxalureate (R02937, EC 2.1.3.5). Catalysed by oxamate carbamoyltransferase: IG609_004240.
- L-Aspartate <=> D-Aspartate (R00491, EC 5.1.1.13). Catalysed by aspartate racemase: IG609_013300.
- Pyruvate <=> (S)-Lactate. (S)-Lactate + 2 Ferricytochrome c <=> Pyruvate + 2 Ferrocytochrome c + 2 H+ (R00196, EC 1.1.2.3). Catalysed by L-lactate dehydrogenase (cytochrome): lldD (IG609_019605).
- Acetate <=> Acetyl adenylate. ATP + Acetate <=> Diphosphate + Acetyl adenylate (R00316, EC 6.2.1.1). Catalysed by acetyl-CoA synthetase: acs.
- Acetyl adenylate <=> Acetyl-CoA. Acetyl adenylate + CoA <=> AMP + Acetyl-CoA (R00236, EC 6.2.1.1). Catalysed by acetyl-CoA synthetase: acs.
- Acetaldehyde <=> Acetate. Acetaldehyde + NADP+ + H2O <=> Acetate + NADPH + H+ (R00711, EC 1.2.1.-). Catalysed by aldehyde dehydrogenase: IG609_019720.
- Methylglyoxal <=> Pyruvate. Methylglyoxal + NAD+ + H2O <=> Pyruvate + NADH + H+ (R00203, EC 1.2.1.22). Catalysed by lactaldehyde dehydrogenase / glycolaldehyde dehydrogenase: aldA.
- Acetyl phosphate <=> Acetate. Acetyl phosphate + H2O <=> Acetate + Orthophosphate (R00317, EC 3.6.1.7). Catalysed by acylphosphatase: yccX (IG609_007755).
- Pyruvate <=> Acetyl-CoA. Pyruvate + CoA + NAD+ <=> Acetyl-CoA + CO2 + NADH + H+ (R00209, EC 1.2.1.104). Catalysed by pyruvate dehydrogenase E1 component: aceE (IG609_016825); dihydrolipoyl dehydrogenase: lpdA; pyruvate dehydrogenase E2 component (dihydrolipoyllysine-residue acetyltransferase): aceF (IG609_016820).
- Pyruvate <=> Acetyl-CoA. Acetyl-CoA + Formate <=> CoA + Pyruvate (R00212, EC 2.3.1.54). Catalysed by formate C-acetyltransferase: pflB (IG609_008260).
- Pyruvate <=> (R)-Lactate. (R)-Lactate + NAD+ <=> Pyruvate + NADH + H+ (R00704, EC 1.1.1.28). Catalysed by D-lactate dehydrogenase: IG609_010940.
- Pyruvate <=> L-Cysteine. L-Cysteine + H2O <=> Hydrogen sulfide + Pyruvate + Ammonia (R00782, EC 4.4.1.13). Catalysed by cysteine-S-conjugate beta-lyase: metC.
- L-Cystine <=> Thiocysteine. L-Cystine + H2O <=> Pyruvate + Ammonia + Thiocysteine (R02408, EC 4.4.1.13). Catalysed by cysteine-S-conjugate beta-lyase: metC.
- L-Cysteate <=> 3-Sulfopyruvate. L-Cysteate + 2-Oxoglutarate <=> 3-Sulfopyruvate + L-Glutamate (R02433, EC 2.6.1.1). Catalysed by aspartate aminotransferase: IG609_008530.
- Pyruvate <=> D-Alanine. D-Alanine + 2-Oxoglutarate <=> Pyruvate + D-Glutamate (R01148, EC 2.6.1.21). Catalysed by D-alanine transaminase: IG609_006135.
- D-Alanine <=> D-Alanyl-D-alanine. ATP + 2 D-Alanine <=> ADP + Orthophosphate + D-Alanyl-D-alanine (R01150, EC 6.3.2.4). Catalysed by D-alanine-D-alanine ligase: IG609_016935.
- D-Alanine <=> O-D-Alanyl-poly(ribitol phosphate). ATP + D-Alanine + Poly(ribitol phosphate) <=> AMP + Diphosphate + O-D-Alanyl-poly(ribitol phosphate) (R02718, EC 6.1.1.13). Catalysed by D-alanine--poly(phosphoribitol) ligase subunit 1: IG609_006075; D-alanine--poly(phosphoribitol) ligase subunit 2: IG609_006080.
- Pyruvate <=> D-Alanine. D-Amino acid + Pyruvate <=> 2-Oxo acid + D-Alanine (R01344, EC 2.6.1.21). Catalysed by D-alanine transaminase: IG609_006135.
- Pyruvate <=> Mercaptopyruvate. Mercaptopyruvate + Thioredoxin <=> Hydrogen sulfide + Pyruvate + Thioredoxin disulfide (R03105, EC 2.8.1.2). Catalysed by thiosulfate/3-mercaptopyruvate sulfurtransferase: sseA (IG609_005605).
- L-Cysteine <=> D-Cysteine (R00903, EC 5.1.1.10). Catalysed by amino-acid racemase: IG609_014390.
- 3-Sulfinylpyruvate <=> 3-Sulfino-L-alanine. 3-Sulfino-L-alanine + 2-Oxoglutarate <=> 3-Sulfinylpyruvate + L-Glutamate (R02619, EC 2.6.1.1). Catalysed by aspartate aminotransferase: IG609_008530.
- L-Cysteine + [Enzyme]-cysteine <=> [Enzyme]-S-sulfanylcysteine. [Enzyme]-cysteine + L-Cysteine <=> [Enzyme]-S-sulfanylcysteine + L-Alanine (R07460, EC 2.8.1.7). Catalysed by cysteine desulfurase: IG609_005555, dndA (IG609_007215).
- Mercaptopyruvate <=> L-Cysteine. L-Cysteine + 2-Oxoglutarate <=> Mercaptopyruvate + Glutamate (R00896, EC 2.6.1.1). Catalysed by aspartate aminotransferase: IG609_008530.
- Methylglyoxal <=> Hydroxyacetone. Methylglyoxal + NADPH + H+ <=> Hydroxyacetone + NADP+ (R02528, EC 1.1.1.-). Catalysed by NADP-dependent alcohol dehydrogenase: IG609_001590, yqhD (IG609_001995).
- Phosphoenolpyruvate <=> Pyruvate. Nucleoside triphosphate + Pyruvate <=> NDP + Phosphoenolpyruvate (R02320, EC 2.7.1.40). Catalysed by pyruvate kinase: pyk, pykF.
- Oxaloacetate <=> L-Aspartate. L-Aspartate + H2O + Oxygen <=> Oxaloacetate + Ammonia + Hydrogen peroxide (R00357, EC 1.4.3.16). Catalysed by L-aspartate oxidase: nadB.
- Glyoxylate <=> Glycolate. Glycolate + NAD+ <=> Glyoxylate + NADH + H+ (R00717, EC 1.1.1.29). Catalysed by glycerate dehydrogenase: IG609_007930.
- 2-Oxoglutarate <=> Succinyl-CoA. 2-Oxoglutarate + CoA + NAD+ <=> Succinyl-CoA + CO2 + NADH + H+ (R08549, EC 1.2.1.105). Catalysed by 2-oxoglutarate dehydrogenase E1 component: sucA; dihydrolipoyl dehydrogenase: lpdA; 2-oxoglutarate dehydrogenase E2 component (dihydrolipoamide succinyltransferase): odhB.
- L-Glutamine <=> D-Glutamine (R00579, EC 5.1.1.10). Catalysed by amino-acid racemase: IG609_014390.
- Long-chain acyl-[acyl-carrier protein] <=> 5'-Methylthioadenosine. Acyl-[acyl-carrier protein] + S-Adenosyl-L-methionine <=> Acyl-carrier protein + 5'-Methylthioadenosine + N-Acyl-L-homoserine lactone (R08940, EC 2.3.1.184). Catalysed by acyl homoserine lactone synthase: IG609_019670.
- 2-Methylprop-2-enoyl-CoA <=> (S)-3-Hydroxyisobutyryl-CoA. 2-Methylprop-2-enoyl-CoA + H2O <=> (S)-3-Hydroxyisobutyryl-CoA (R04224, EC 4.2.1.17). Catalysed by 3-hydroxyacyl-CoA dehydrogenase / enoyl-CoA hydratase / 3-hydroxybutyryl-CoA epimerase: fadJ; 3-hydroxyacyl-CoA dehydrogenase / enoyl-CoA hydratase / 3-hydroxybutyryl-CoA epimerase / enoyl-CoA isomerase: fadB.
- (S)-Methylmalonate semialdehyde <=> Propanoyl-CoA. (S)-Methylmalonate semialdehyde + CoA + NAD+ <=> Propanoyl-CoA + CO2 + NADH + H+ (R00935, EC 1.2.1.27). Catalysed by malonate-semialdehyde dehydrogenase (acetylating) / methylmalonate-semialdehyde dehydrogenase: IG609_013480.
- (9Z,12Z,15Z)-Octadecatrienoic acid <=> Phosphatidylcholine. Phosphatidylcholine + H2O <=> 1-Acyl-sn-glycero-3-phosphocholine + (9Z,12Z,15Z)-Octadecatrienoic acid (R07859, EC 3.1.1.4). Catalysed by phospholipase A1/A2: pldA (IG609_018790).
- (9Z,12Z,15Z)-Octadecatrienoic acid <=> Phosphatidylcholine. Phosphatidylcholine + H2O <=> 2-Acyl-sn-glycero-3-phosphocholine + (9Z,12Z,15Z)-Octadecatrienoic acid (R07860, EC 3.1.1.32). Catalysed by phospholipase A1/A2: pldA.
- D-Phenylalanine <=> Phenylpyruvate. D-Phenylalanine + H2O + Quinone <=> Phenylpyruvate + Ammonia + Hydroquinone (R01374, EC 1.4.5.1). Catalysed by D-amino-acid dehydrogenase: IG609_009675.
- D-Phenylalanine <=> Phenylpyruvate. D-Phenylalanine + 2-Oxoglutarate <=> Phenylpyruvate + D-Glutamate (R01582, EC 2.6.1.21). Catalysed by D-alanine transaminase: IG609_006135.
- L-Phenylalanine <=> 2-Phenylacetamide. L-Phenylalanine + Oxygen <=> 2-Phenylacetamide + CO2 (R00698, EC 1.11.1.21). Catalysed by catalase-peroxidase: katG (IG609_011360).
- Mandelonitrile <=> Prunasin. Prunasin + H2O <=> Mandelonitrile + D-Glucose (R02558, EC 3.2.1.21). Catalysed by beta-glucosidase: bglX (IG609_012580).
- Prunasin <=> Amygdalin. Prunasin + D-Glucose <=> Amygdalin + H2O (R02985, EC 3.2.1.21). Catalysed by beta-glucosidase: bglX.
- Quercetin <=> Isoquercitrin. Isoquercitrin + H2O <=> Quercetin + beta-D-Glucose (R13065, EC 3.2.1.21). Catalysed by beta-glucosidase: bglX.
- 4-Coumaryl alcohol <=> p-Hydroxyphenyl lignin (R04007, EC 1.11.1.21). Catalysed by catalase-peroxidase: katG.
- Coniferyl alcohol <=> Guaiacyl lignin (R02596, EC 1.11.1.21). Catalysed by catalase-peroxidase: katG.
- Sinapyl alcohol <=> Syringyl lignin (R03919, EC 1.11.1.21). Catalysed by catalase-peroxidase: katG.
- Itaconate <=> Itaconyl-CoA. ATP + Itaconate + CoA <=> ADP + Orthophosphate + Itaconyl-CoA (R02404, EC 6.2.1.5). Catalysed by succinyl-CoA synthetase alpha subunit: sucD; succinyl-CoA synthetase beta subunit: sucC.
- Glycerone phosphate <=> Methylglyoxal. Glycerone phosphate <=> Methylglyoxal + Orthophosphate (R01016, EC 4.2.3.3). Catalysed by methylglyoxal synthase: IG609_007735.
- 2-Deoxy-5-keto-D-gluconic acid 6-phosphate <=> 2-Deoxy-5-keto-D-gluconic acid. 2-Deoxy-5-keto-D-gluconic acid + ATP <=> 2-Deoxy-5-keto-D-gluconic acid 6-phosphate + ADP (R05661, EC 2.7.1.92). Catalysed by 5-dehydro-2-deoxygluconokinase: iolC (IG609_013445).
- D-Ribulose 5-phosphate <=> D-Ribulose. ATP + D-Ribulose <=> ADP + D-Ribulose 5-phosphate (R01526, EC 2.7.1.16). Catalysed by L-ribulokinase: IG609_010020.
- GTP <=> GMP. GTP + H2O <=> GMP + Diphosphate (R00426, EC 3.6.1.9). Catalysed by nucleoside triphosphate diphosphatase: mazG.
- GTP <=> Guanosine 3'-diphosphate 5'-triphosphate. ATP + GTP <=> AMP + Guanosine 3'-diphosphate 5'-triphosphate (R00429, EC 2.7.6.5). Catalysed by GTP pyrophosphokinase: relA (IG609_003900); GTP diphosphokinase / guanosine-3',5'-bis(diphosphate) 3'-diphosphatase: spoT (IG609_019915).
- Guanosine 3'-diphosphate 5'-triphosphate <=> Guanosine 3',5'-bis(diphosphate). Guanosine 3'-diphosphate 5'-triphosphate + H2O <=> Guanosine 3',5'-bis(diphosphate) + Orthophosphate (R03409, EC 3.6.1.11, 3.6.1.40). Catalysed by exopolyphosphatase / guanosine-5'-triphosphate,3'-diphosphate pyrophosphatase: ppx (IG609_005960), ppx (IG609_019000).
- Guanosine 3',5'-bis(diphosphate) <=> GDP. Guanosine 3',5'-bis(diphosphate) + H2O <=> GDP + Diphosphate (R00336, EC 3.1.7.2). Catalysed by GTP diphosphokinase / guanosine-3',5'-bis(diphosphate) 3'-diphosphatase: spoT.
- GDP <=> GTP. GTP + Pyruvate <=> GDP + Phosphoenolpyruvate (R00430, EC 2.7.1.40). Catalysed by pyruvate kinase: pyk, pykF.
- GTP <=> 3',5'-Cyclic GMP. GTP <=> 3',5'-Cyclic GMP + Diphosphate (R00434, EC 4.6.1.1). Catalysed by adenylate cyclase, class 1: IG609_018850; adenylate cyclase, class 2: cyaB (IG609_012630).
- Guanine <=> GMP. GMP + Diphosphate <=> Guanine + 5-Phospho-alpha-D-ribose 1-diphosphate (R01229, EC 2.4.2.22, 2.4.2.8). Catalysed by hypoxanthine phosphoribosyltransferase: hpt (IG609_005095); xanthine phosphoribosyltransferase: gpt (IG609_004365).
- Xanthine <=> Xanthosine 5'-phosphate. Xanthosine 5'-phosphate + Diphosphate <=> Xanthine + 5-Phospho-alpha-D-ribose 1-diphosphate (R02142, EC 2.4.2.22, 2.4.2.8). Catalysed by hypoxanthine phosphoribosyltransferase: hpt; xanthine phosphoribosyltransferase: gpt.
- Xanthosine 5'-phosphate <=> Xanthosine. Xanthosine 5'-phosphate + H2O <=> Xanthosine + Orthophosphate (R02719, EC 3.1.3.5). Catalysed by 5'-nucleotidase / UDP-sugar diphosphatase: IG609_014675.
- Xanthosine <=> Xanthine. Xanthosine + Orthophosphate <=> Xanthine + alpha-D-Ribose 1-phosphate (R02297, EC 2.4.2.1). Catalysed by purine-nucleoside phosphorylase: deoD; purine/pyrimidine-nucleoside phosphorylase: ppnP.
- dGTP <=> dGMP. dGTP + H2O <=> dGMP + Diphosphate (R01855, EC 3.6.1.-). Catalysed by XTP/dITP diphosphohydrolase: IG609_003605.
- dGTP <=> Deoxyguanosine. dGTP + H2O <=> Deoxyguanosine + Triphosphate (R01856, EC 3.1.5.1). Catalysed by dGTPase: dgt (IG609_005200).
- Deoxyguanosine <=> dGMP. dGMP + H2O <=> Deoxyguanosine + Orthophosphate (R01968, EC 3.1.3.5, 3.1.3.89). Catalysed by 5'-deoxynucleotidase: yfbR (IG609_006520); 5'-nucleotidase / UDP-sugar diphosphatase: IG609_014675.
- Deoxyguanosine <=> Guanine. Deoxyguanosine + Orthophosphate <=> Guanine + 2-Deoxy-D-ribose 1-phosphate (R01969, EC 2.4.2.1). Catalysed by purine-nucleoside phosphorylase: deoD.
- GTP <=> dGTP. GTP + Formate <=> dGTP + CO2 + H2O (R11633, EC 1.1.98.6). Catalysed by ribonucleoside-triphosphate reductase (formate): nrdD (IG609_002110).
- Dihydrofolate <=> Folate. Dihydrofolate + NAD+ <=> Folate + NADH + H+ (R02235, EC 1.5.1.3). Catalysed by dihydrofolate reductase: folA.
- Folate <=> Tetrahydrofolate. Tetrahydrofolate + 2 NAD+ <=> Folate + 2 NADH + 2 H+ (R00937, EC 1.5.1.3). Catalysed by dihydrofolate reductase: folA.
- Tetrahydrofolate <=> 10-Formyltetrahydrofolate. 10-Formyltetrahydrofolate + H2O <=> Formate + Tetrahydrofolate (R00944, EC 3.5.1.10). Catalysed by formyltetrahydrofolate deformylase: purU (IG609_009770).
- Folinic acid <=> 5,10-Methenyltetrahydrofolate. ATP + Folinic acid + H+ <=> ADP + Orthophosphate + 5,10-Methenyltetrahydrofolate (R02301, EC 6.3.3.2). Catalysed by 5-formyltetrahydrofolate cyclo-ligase: IG609_002440.
- Tetrahydrofolate <=> 10-Formyltetrahydrofolate. L-Methionyl-tRNA + 10-Formyltetrahydrofolate <=> Tetrahydrofolate + N-Formylmethionyl-tRNA (R03940, EC 2.1.2.9). Catalysed by methionyl-tRNA formyltransferase: fmt (IG609_017915).
- Tetrahydrofolate <=> 5,10-Methenyltetrahydrofolate. 5'-Phosphoribosylglycinamide + 5,10-Methenyltetrahydrofolate + H2O <=> 5'-Phosphoribosyl-N-formylglycinamide + Tetrahydrofolate (R04326, EC 2.1.2.2). Catalysed by phosphoribosylglycinamide formyltransferase 1: purN.
- Folate <=> Tetrahydrofolate. Tetrahydrofolate + 2 NADP+ <=> Folate + 2 NADPH + 2 H+ (R00940, EC 1.5.1.3). Catalysed by dihydrofolate reductase: folA.
- Dihydrofolate <=> Folate. Dihydrofolate + NADP+ <=> Folate + NADPH + H+ (R02236, EC 1.5.1.3). Catalysed by dihydrofolate reductase: folA.
- L-Methionine <=> Methanethiol. O-Acetyl-L-homoserine + Methanethiol <=> L-Methionine + Acetate (R00651, EC 2.5.1.49). Catalysed by O-acetylhomoserine (thiol)-lyase: IG609_003560.
- Thiosulfate <=> Sulfite. Thiosulfate + Cyanide ion <=> Sulfite + Thiocyanate (R01931, EC 2.8.1.1). Catalysed by thiosulfate/3-mercaptopyruvate sulfurtransferase: sseA; thiosulfate sulfurtransferase: glpE (IG609_018675).
- P1,P4-Bis(5'-adenosyl)tetraphosphate <=> ADP. P1,P4-Bis(5'-adenosyl)tetraphosphate + H2O <=> 2 ADP (R00125, EC 3.6.1.41). Catalysed by bis(5'-nucleosyl)-tetraphosphatase (symmetrical): apaH (IG609_017155).
- AMP <=> Adenine. AMP + H2O <=> Adenine + D-Ribose 5-phosphate (R00182, EC 3.2.2.4). Catalysed by AMP nucleosidase: IG609_013180; pyrimidine/purine-5'-nucleotide nucleosidase: IG609_015405.
- Adenosine <=> Adenine. Adenosine + Orthophosphate <=> Adenine + alpha-D-Ribose 1-phosphate (R01561, EC 2.4.2.1). Catalysed by purine-nucleoside phosphorylase: deoD; purine-nucleoside/S-methyl-5'-thioadenosine phosphorylase / adenosine deaminase: pgeF; purine/pyrimidine-nucleoside phosphorylase: ppnP.
- AMP <=> Adenine. AMP + Diphosphate <=> Adenine + 5-Phospho-alpha-D-ribose 1-diphosphate (R00190, EC 2.4.2.7). Catalysed by adenine phosphoribosyltransferase: apt (IG609_014715).
- ATP <=> AMP. ATP + H2O <=> AMP + Diphosphate (R00087, EC 3.6.1.9). Catalysed by nucleoside triphosphate diphosphatase: mazG.
- ATP <=> 3',5'-Cyclic AMP. ATP <=> 3',5'-Cyclic AMP + Diphosphate (R00089, EC 4.6.1.1). Catalysed by adenylate cyclase, class 1: IG609_018850; adenylate cyclase, class 2: cyaB.
- 3',5'-Cyclic AMP <=> AMP. 3',5'-Cyclic AMP + H2O <=> AMP (R00191, EC 3.1.4.53). Catalysed by 3',5'-cyclic-AMP phosphodiesterase: IG609_000795, cpdA (IG609_001900), IG609_003265.
- dATP <=> dADP. dATP + Pyruvate <=> dADP + Phosphoenolpyruvate (R01138, EC 2.7.1.40). Catalysed by pyruvate kinase: pyk, pykF.
- dADP <=> dAMP. ATP + dAMP <=> ADP + dADP (R01547, EC 2.7.4.3). Catalysed by adenylate kinase: adk.
- dAMP <=> Deoxyadenosine. dAMP + H2O <=> Deoxyadenosine + Orthophosphate (R02088, EC 3.1.3.5, 3.1.3.89). Catalysed by 5'-deoxynucleotidase: yfbR; 5'-nucleotidase / UDP-sugar diphosphatase: IG609_014675.
- Deoxyadenosine <=> Deoxyinosine. Deoxyadenosine + H2O <=> Deoxyinosine + Ammonia (R02556, EC 3.5.4.4). Catalysed by adenosine deaminase: add.
- Deoxyadenosine <=> Adenine. Deoxyadenosine + Orthophosphate <=> Adenine + 2-Deoxy-D-ribose 1-phosphate (R02557, EC 2.4.2.1). Catalysed by purine-nucleoside phosphorylase: deoD.
- ATP <=> dATP. ATP + Formate <=> dATP + CO2 + H2O (R11634, EC 1.1.98.6). Catalysed by ribonucleoside-triphosphate reductase (formate): nrdD.
- L-Methionine <=> L-Methionine S-oxide. L-Methionine + Thioredoxin disulfide + H2O <=> L-Methionine S-oxide + Thioredoxin (R02025, EC 1.8.4.14). Catalysed by L-methionine (R)-S-oxide reductase: IG609_009165.
- Cob(I)yrinate a,c diamide <=> Adenosyl cobyrinate a,c diamide. Cob(I)yrinate a,c diamide + ATP <=> Adenosyl cobyrinate a,c diamide + Triphosphate (R05220, EC 2.5.1.17). Catalysed by cob(I)alamin adenosyltransferase: cobO.
- 1-(5'-Phosphoribosyl)-5-amino-4-imidazolecarboxamide <=> 5-Amino-4-imidazolecarboxyamide. 1-(5'-Phosphoribosyl)-5-amino-4-imidazolecarboxamide + Diphosphate <=> 5-Amino-4-imidazolecarboxyamide + 5-Phospho-alpha-D-ribose 1-diphosphate (R04378, EC 2.4.2.7). Catalysed by adenine phosphoribosyltransferase: apt.
- Hypoxanthine <=> Deoxyinosine. Deoxyinosine + Orthophosphate <=> Hypoxanthine + 2-Deoxy-D-ribose 1-phosphate (R02748, EC 2.4.2.1). Catalysed by purine-nucleoside phosphorylase: deoD.
- IMP <=> Hypoxanthine. IMP + Diphosphate <=> Hypoxanthine + 5-Phospho-alpha-D-ribose 1-diphosphate (R01132, EC 2.4.2.8). Catalysed by hypoxanthine phosphoribosyltransferase: hpt.
- IMP <=> GMP. IMP + Ammonia + NADP+ <=> GMP + NADPH + H+ (R01134, EC 1.7.1.7). Catalysed by GMP reductase: IG609_016875.
- Dimethylallyl diphosphate <=> tRNA containing 6-isopentenyladenosine. Dimethylallyl diphosphate + tRNA adenine <=> Diphosphate + tRNA containing 6-isopentenyladenosine (R01122, EC 2.5.1.75). Catalysed by tRNA dimethylallyltransferase: miaA (IG609_017570).
- 3-Methyl-2-oxobutanoic acid <=> L-Valine. L-Valine + Pyruvate <=> 3-Methyl-2-oxobutanoic acid + L-Alanine (R01215, EC 2.6.1.66). Catalysed by valine--pyruvate aminotransferase: IG609_000235; alanine-synthesizing transaminase: IG609_006525.
- 2-Oxobutanoate <=> Propanoyl-CoA. 2-Oxobutanoate + CoA <=> Propanoyl-CoA + Formate (R06987, EC 2.3.1.54). Catalysed by formate C-acetyltransferase: pflB.
- alpha-D-Glucose <=> D-Fructose (R00878, EC 5.3.1.5). Catalysed by xylose isomerase: xylA (IG609_019705).
- D-Fructose <=> D-Fructose 6-phosphate. ATP + D-Fructose <=> ADP + D-Fructose 6-phosphate (R00760, EC 2.7.1.4). Catalysed by fructokinase: IG609_002065, IG609_016690.
- D-Fructose 1-phosphate <=> Glycerone phosphate. D-Fructose 1-phosphate <=> Glycerone phosphate + D-Glyceraldehyde (R02568, EC 4.1.2.13). Catalysed by fructose-bisphosphate aldolase, class II: fbaA.
- D-Fructose 1-phosphate <=> D-Fructose 1,6-bisphosphate. ATP + D-Fructose 1-phosphate <=> ADP + D-Fructose 1,6-bisphosphate (R13203, EC 2.7.1.56). Catalysed by 1-phosphofructokinase: fruK (IG609_007900).
- D-Mannose <=> D-Mannose 6-phosphate. Protein N(pi)-phospho-L-histidine + D-Mannose <=> Protein histidine + D-Mannose 6-phosphate (R02630, EC 2.7.1.191). Catalysed by mannose PTS system EIIAB component: manX (IG609_009525); mannose PTS system EIIC component: IG609_009520; mannose PTS system EIID component: IG609_009515.
- D-Fructose <=> D-Fructose 1-phosphate. Protein N(pi)-phospho-L-histidine + D-Fructose <=> Protein histidine + D-Fructose 1-phosphate (R03232, EC 2.7.1.202). Catalysed by fructose PTS system EIIBC or EIIC component: fruA (IG609_007905).
- alpha-D-Glucose <=> beta-D-Glucose (R01602, EC 5.1.3.3). Catalysed by aldose 1-epimerase: galM.
- beta-D-Glucose <=> beta-D-Glucose 6-phosphate. ATP + beta-D-Glucose <=> ADP + beta-D-Glucose 6-phosphate (R01600, EC 2.7.1.2). Catalysed by glucokinase: glk.
- alpha-D-Glucose 6-phosphate <=> alpha-D-Glucose. Protein N(pi)-phospho-L-histidine + D-Glucose <=> Protein histidine + alpha-D-Glucose 6-phosphate (R02738, EC 2.7.1.199). Catalysed by sugar PTS system EIIA component: crr (IG609_016100); glucose PTS system EIICB or EIICBA component: ptsG (IG609_012165); maltose/glucose PTS system EIICB component: IG609_005615.
- CTP <=> CMP. CTP + H2O <=> CMP + Diphosphate (R00515, EC 3.6.1.9, 3.6.1.-). Catalysed by nucleoside triphosphate diphosphatase: mazG; nucleoside triphosphate pyrophosphatase: maf (IG609_001325).
- CMP <=> Cytosine. CMP + H2O <=> Cytosine + D-Ribose 5-phosphate (R00510, EC 3.2.2.10). Catalysed by pyrimidine/purine-5'-nucleotide nucleosidase: IG609_015405.
- CMP <=> Cytidine. CMP + H2O <=> Cytidine + Orthophosphate (R00511, EC 3.1.3.5). Catalysed by 5'-nucleotidase / UDP-sugar diphosphatase: IG609_014675.
- Cytidine <=> Uridine. Cytidine + H2O <=> Uridine + Ammonia (R01878, EC 3.5.4.5). Catalysed by cytidine deaminase: cdd (IG609_012800).
- Cytidine <=> Cytosine. Cytidine + Orthophosphate <=> Cytosine + alpha-D-Ribose 1-phosphate (R02296, EC 2.4.2.2). Catalysed by purine/pyrimidine-nucleoside phosphorylase: ppnP.
- CMP <=> Cytidine. ATP + Cytidine <=> ADP + CMP (R00513, EC 2.7.1.48). Catalysed by uridine kinase: udk (IG609_013705).
- CMP <=> Cytidine. UTP + Cytidine <=> UDP + CMP (R00516). Catalysed by uridine kinase: udk.
- CMP <=> Cytidine. GTP + Cytidine <=> GDP + CMP (R00517, EC 2.7.1.48). Catalysed by uridine kinase: udk.
- CMP <=> Cytidine. dATP + Cytidine <=> dADP + CMP (R01548). Catalysed by uridine kinase: udk.
- CMP <=> Cytidine. dGTP + Cytidine <=> dGDP + CMP (R02091). Catalysed by uridine kinase: udk.
- CMP <=> Cytidine. dCTP + Cytidine <=> dCDP + CMP (R02371). Catalysed by uridine kinase: udk.
- CMP <=> Cytidine. dUTP + Cytidine <=> dUDP + CMP (R02372). Catalysed by uridine kinase: udk.
- CDP <=> CMP. ATP + CMP <=> ADP + CDP (R00512, EC 2.7.4.25). Catalysed by CMP/dCMP kinase: cmk (IG609_008285).
- dCTP <=> dUTP. dCTP + H2O <=> dUTP + Ammonia (R02325, EC 3.5.4.13). Catalysed by dCTP deaminase: dcd (IG609_013700).
- dUDP <=> dUMP. ATP + dUMP <=> ADP + dUDP (R02098, EC 2.7.4.9). Catalysed by dTMP kinase: IG609_012180.
- dUTP <=> UTP. UTP + Formate <=> dUTP + CO2 + H2O (R11635, EC 1.1.98.6). Catalysed by ribonucleoside-triphosphate reductase (formate): nrdD.
- CTP <=> dCTP. CTP + Formate <=> dCTP + CO2 + H2O (R11636, EC 1.1.98.6). Catalysed by ribonucleoside-triphosphate reductase (formate): nrdD.
- D-Lysine <=> 6-Amino-2-oxohexanoate. D-Lysine + 2-Oxo acid <=> 6-Amino-2-oxohexanoate + D-Amino acid (R02851, EC 2.6.1.21). Catalysed by D-alanine transaminase: IG609_006135.
- L-Serine <=> D-Serine (R00589, EC 5.1.1.10). Catalysed by amino-acid racemase: IG609_014390.
- L-Serine <=> Dehydroalanine. L-Serine <=> Dehydroalanine + H2O (R00590, EC 4.3.1.17). Catalysed by L-serine dehydratase: IG609_006000, IG609_009535.
- L-Serine <=> L-Cysteine. L-Serine + Hydrogen sulfide <=> L-Cysteine + H2O (R00891, EC 4.2.1.22). Catalysed by cystathionine beta-synthase: IG609_018465.
- L-Serine <=> 5,10-Methylenetetrahydromethanopterin. L-Serine + 5,6,7,8-Tetrahydromethanopterin <=> 5,10-Methylenetetrahydromethanopterin + Glycine + H2O (R09099, EC 2.1.2.1). Catalysed by glycine hydroxymethyltransferase: IG609_005495.
- D-Glycerate <=> 2-Hydroxy-3-oxopropanoate. D-Glycerate + NAD+ <=> 2-Hydroxy-3-oxopropanoate + NADH + H+ (R01745, EC 1.1.1.60). Catalysed by 2-hydroxy-3-oxopropionate reductase: garR (IG609_003880).
- D-Glycerate <=> 2-Hydroxy-3-oxopropanoate. D-Glycerate + NADP+ <=> 2-Hydroxy-3-oxopropanoate + NADPH + H+ (R01747, EC 1.1.1.60). Catalysed by 2-hydroxy-3-oxopropionate reductase: garR.
- Chitobiose <=> N-Acetyl-D-glucosamine. Chitobiose + H2O <=> 2 N-Acetyl-D-glucosamine (R00022, EC 3.2.1.52). Catalysed by beta-N-acetylhexosaminidase: nagZ (IG609_012135).
- Uroporphyrinogen I <=> Coproporphyrinogen I. Uroporphyrinogen I <=> Coproporphyrinogen I + 4 CO2 (R04972, EC 4.1.1.37). Catalysed by uroporphyrinogen decarboxylase: hemE.
- Heme <=> Heme O. Heme + H2O + trans,trans-Farnesyl diphosphate <=> Heme O + Diphosphate (R07411, EC 2.5.1.141). Catalysed by heme o synthase: cyoE (IG609_014900).
- Hydroxyproline <=> L-1-Pyrroline-3-hydroxy-5-carboxylate. Hydroxyproline + NAD+ <=> L-1-Pyrroline-3-hydroxy-5-carboxylate + NADH + H+ (R03291, EC 1.5.1.2). Catalysed by pyrroline-5-carboxylate reductase: IG609_003620.
- Hydroxyproline <=> L-1-Pyrroline-3-hydroxy-5-carboxylate. Hydroxyproline + NADP+ <=> L-1-Pyrroline-3-hydroxy-5-carboxylate + NADPH + H+ (R03293, EC 1.5.1.2). Catalysed by pyrroline-5-carboxylate reductase: IG609_003620.
- alpha-D-Ribose 1-phosphate <=> D-Ribose 5-phosphate (R01057, EC 5.4.2.2, 5.4.2.7). Catalysed by phosphoglucomutase: pgm; phosphopentomutase: deoB (IG609_003130).
- UMP <=> UTP. UTP + H2O <=> UMP + Diphosphate (R00662, EC 3.6.1.9, 3.6.1.-). Catalysed by nucleoside triphosphate diphosphatase: mazG; nucleoside triphosphate pyrophosphatase: maf; UTP pyrophosphatase: IG609_016540.
- UMP <=> Uridine. UMP + H2O <=> Uridine + Orthophosphate (R00963, EC 3.1.3.5). Catalysed by 5'-nucleotidase / UDP-sugar diphosphatase: IG609_014675.
- UMP <=> Uracil. UMP + Diphosphate <=> Uracil + 5-Phospho-alpha-D-ribose 1-diphosphate (R00966, EC 2.4.2.9). Catalysed by uracil phosphoribosyltransferase: upp (IG609_014490).
- UMP <=> Uridine. UTP + Uridine <=> UDP + UMP (R00967). Catalysed by uridine kinase: udk.
- UMP <=> Uridine. GTP + Uridine <=> GDP + UMP (R00968, EC 2.7.1.48). Catalysed by uridine kinase: udk.
- UMP <=> Uridine. ITP + Uridine <=> IDP + UMP (R00970). Catalysed by uridine kinase: udk.
- UMP <=> Uridine. dGTP + Uridine <=> dGDP + UMP (R01880). Catalysed by uridine kinase: udk.
- UMP <=> Uridine. dTTP + Uridine <=> dTDP + UMP (R02097). Catalysed by uridine kinase: udk.
- UMP <=> Uridine. dCTP + Uridine <=> dCDP + UMP (R02327). Catalysed by uridine kinase: udk.
- UMP <=> Uridine. dUTP + Uridine <=> dUDP + UMP (R02332). Catalysed by uridine kinase: udk.
- UMP <=> Uracil. UMP + H2O <=> Uracil + D-Ribose 5-phosphate (R12955, EC 3.2.2.10). Catalysed by pyrimidine/purine-5'-nucleotide nucleosidase: IG609_015405.
- Riboflavin <=> FMN. FMN + H2O <=> Riboflavin + Orthophosphate (R00548, EC 3.1.3.102, 3.1.3.2). Catalysed by 4-phytase / acid phosphatase: IG609_018905; FMN hydrolase / 5-amino-6-(5-phospho-D-ribitylamino)uracil phosphatase: yigB.
- Thiamin diphosphate <=> Thiamin monophosphate. Thiamin diphosphate + H2O <=> Thiamin monophosphate + Orthophosphate (R00615, EC 3.6.1.-). Catalysed by ribosome biogenesis GTPase / thiamine phosphate phosphatase: rsgA.
- Thiamin diphosphate <=> Thiamin triphosphate. Thiamin diphosphate + ADP <=> Thiamin triphosphate + AMP (R11319, EC 2.7.4.3). Catalysed by adenylate kinase: adk.
- Inositol 1-phosphate <=> myo-Inositol. Inositol 1-phosphate + H2O <=> myo-Inositol + Orthophosphate (R01185, EC 3.1.3.25). Catalysed by myo-inositol-1(or 4)-monophosphatase: suhB.
- myo-Inositol <=> 2,4,6/3,5-Pentahydroxycyclohexanone. myo-Inositol + NAD+ <=> 2,4,6/3,5-Pentahydroxycyclohexanone + NADH + H+ (R01183, EC 1.1.1.18). Catalysed by myo-inositol 2-dehydrogenase / D-chiro-inositol 1-dehydrogenase: iolG (IG609_013470).
- 2,4,6/3,5-Pentahydroxycyclohexanone <=> 3D-3,5/4-Trihydroxycyclohexane-1,2-dione. 2,4,6/3,5-Pentahydroxycyclohexanone <=> 3D-3,5/4-Trihydroxycyclohexane-1,2-dione + H2O (R02782, EC 4.2.1.44). Catalysed by inosose dehydratase: iolE (IG609_013440).
- 3D-3,5/4-Trihydroxycyclohexane-1,2-dione <=> 5-Deoxy-D-glucuronate. 3D-3,5/4-Trihydroxycyclohexane-1,2-dione + H2O <=> 5-Deoxy-D-glucuronate (R08603, EC 3.7.1.22). Catalysed by 3D-(3,5/4)-trihydroxycyclohexane-1,2-dione acylhydrolase (decyclizing): iolD (IG609_013475).
- 5-Deoxy-D-glucuronate <=> 2-Deoxy-5-keto-D-gluconic acid (R08503, EC 5.3.1.30). Catalysed by 5-deoxy-glucuronate isomerase: iolB (IG609_013435).
